One subsystem of Gut microbiome atlas model msp_0208, a genome-scale metabolic model of [Ruminococcus] sp. Marseille-P328 & Blautia sp. 2789STDY5608844 & sp. 2789STDY5608844 (metagenomic species pangenome msp_0208): 7 reactions.
The model file names no subsystems; reactions are grouped by the subsystem or pathway that their identifiers have in BiGG, VMH, KEGG or MetaCyc, so a group may be only a fragment of its pathway.

reaction | equation | compartment | EC | gene rule | PMID
ATP:D-glucose 6-phosphotransferase | ATP + D-Glucose => ADP + D-glucose-6-phosphate | cytosol | 2.7.1.1, 2.7.1.2 | - | -
myo-Inositol:NAD+ 2-oxidoreductase | NADH + H+ + 2-Inosose => NAD + L-Inositol | cytosol | 1.1.1.18 | - | -
1D-myo-Inositol 3-phosphate phosphahydrolase | H2O + Inositol 3-phosphate => Phosphate + H+ + L-Inositol | cytosol | 3.1.3.25 | - | -
dTTP:alpha-D-glucose-1-phosphate thymidylyltransferase | Glucose-1-phosphate + TTP <=> PPi + dTDPglucose | cytosol | 2.7.7.24, 2.7.7.33 | - | -
dTDPglucose 4,6-hydro-lyase | dTDPglucose => H2O + dTDP-4-oxo-6-deoxy-D-glucose | cytosol | 4.2.1.46 | - | -
dTDP-4-dehydro-6-deoxy-D-glucose 3,5-epimerase | dTDP-4-oxo-6-deoxy-D-glucose <=> dTDP-4-oxo-L-rhamnose | cytosol | 5.1.3.13 | - | -
dTDP-6-deoxy-L-mannose:NADP+ 4-oxidoreductase | NADPH + H+ + dTDP-4-oxo-L-rhamnose => NADP + dTDP-rhamnose | cytosol | 1.1.1.133 | - | -

Subsystem: Streptomycin biosynthesis